KBase model GCF_000299355.1: Nitrogen metabolism
Organism: Gottschalkia acidurici 9a
3 reactions and 3 genes.
The model file names no subsystems; reactions are grouped by the subsystem or pathway that their identifiers have in BiGG, VMH, KEGG or MetaCyc, so a group may be only a fragment of its pathway.

1. ammonium-hydroxide:NADP+ oxidoreductase, EC 1.6.6.-, 1.7.1.15, 1.7.1.4
   3 NADH + 5 H+ + Nitrite → 2 H2O + 3 NAD + NH3  (cytosol)
   Genes: CURI_RS08930

2. carbonate hydro-lyase (carbon-dioxide-forming), EC 4.2.1.1
   H+ + H2CO3 ⇌ H2O + CO2  (cytosol)
   Genes: CURI_RS12160 and CURI_RS09415
   KEGG R00132

3. Nitrite reductase (NAD(P)H), EC 1.7.1.4
   3 NADPH + 5 H+ + Nitrite → 2 H2O + 3 NADP + NH3  (cytosol)
   Genes: CURI_RS08930

Genes: CURI_RS08930, CURI_RS12160, CURI_RS09415